Pathway: Phenylalanine, tyrosine and tryptophan biosynthesis - Escherichia coli O78:H11:K80 H10407 (ETEC)
KEGG pathway elh00400
Organism: Escherichia coli O78:H11:K80 H10407 (ETEC) (Prokaryotes > Bacteria > Enterobacteria > Escherichia)
The steps and any description are KEGG's general ones. This genome's genes are matched to them by orthology.
Class: Metabolism > Amino acid metabolism

Shikimate pathway, phosphoenolpyruvate + erythrose-4P => chorismate (module M00022, complete in this genome):
Step 1: Phosphoenolpyruvate + D-Erythrose 4-phosphate => 2-Dehydro-3-deoxy-D-arabino-heptonate 7-phosphate. Phosphoenolpyruvate + D-Erythrose 4-phosphate + H2O <=> 2-Dehydro-3-deoxy-D-arabino-heptonate 7-phosphate + Orthophosphate (R01826, EC 2.5.1.54). Catalysed by 3-deoxy-7-phosphoheptulonate synthase: ETEC_0758, ETEC_1737, ETEC_2808.
Step 2: 2-Dehydro-3-deoxy-D-arabino-heptonate 7-phosphate => 3-Dehydroquinate. 2-Dehydro-3-deoxy-D-arabino-heptonate 7-phosphate <=> 3-Dehydroquinate + Orthophosphate (R03083, EC 4.2.3.4). Catalysed by 3-dehydroquinate synthase: ETEC_3639.
Step 3: 3-Dehydroquinate <=> 3-Dehydroshikimate. 3-Dehydroquinate <=> 3-Dehydroshikimate + H2O (R03084, EC 4.2.1.10). Catalysed by 3-dehydroquinate dehydratase I: ETEC_1726.
Step 4: 3-Dehydroshikimate <=> Shikimate. Shikimate + NADP+ <=> 3-Dehydroshikimate + NADPH + H+ (R02413, EC 1.1.1.25, 1.1.1.282). Catalysed by shikimate dehydrogenase: ETEC_3533; quinate/shikimate dehydrogenase: ETEC_1725.
Step 5: Shikimate => Shikimate 3-phosphate. ATP + Shikimate <=> ADP + Shikimate 3-phosphate (R02412, EC 2.7.1.71). Catalysed by shikimate kinase: ETEC_0441, ETEC_3640.
Step 6: Shikimate 3-phosphate <=> 5-O-(1-Carboxyvinyl)-3-phosphoshikimate. Phosphoenolpyruvate + Shikimate 3-phosphate <=> Orthophosphate + 5-O-(1-Carboxyvinyl)-3-phosphoshikimate (R03460, EC 2.5.1.19). Catalysed by 3-phosphoshikimate 1-carboxyvinyltransferase: ETEC_0976.
Step 7: 5-O-(1-Carboxyvinyl)-3-phosphoshikimate => Chorismate. 5-O-(1-Carboxyvinyl)-3-phosphoshikimate <=> Chorismate + Orthophosphate (R01714, EC 4.2.3.5). Catalysed by chorismate synthase: ETEC_2465.

Tryptophan biosynthesis, chorismate => tryptophan (module M00023, complete in this genome):
Step 1: Chorismate => Anthranilate. Chorismate + Ammonia <=> Anthranilate + Pyruvate + H2O (R00985, EC 4.1.3.27). Catalysed by anthranilate synthase component I: ETEC_1366; anthranilate synthase/phosphoribosyltransferase: ETEC_1365. Alternatively: Chorismate + L-Glutamine <=> Anthranilate + Pyruvate + L-Glutamate (R00986, EC 4.1.3.27). Catalysed by anthranilate synthase component I: ETEC_1366; anthranilate synthase/phosphoribosyltransferase: ETEC_1365.
Step 2: Anthranilate <=> N-(5-Phospho-D-ribosyl)anthranilate. N-(5-Phospho-D-ribosyl)anthranilate + Diphosphate <=> Anthranilate + 5-Phospho-alpha-D-ribose 1-diphosphate (R01073, EC 2.4.2.18). Catalysed by anthranilate synthase/phosphoribosyltransferase: ETEC_1365.
Step 3: N-(5-Phospho-D-ribosyl)anthranilate <=> 1-(2-Carboxyphenylamino)-1-deoxy-D-ribulose 5-phosphate (R03509, EC 5.3.1.24). Catalysed by indole-3-glycerol phosphate synthase / phosphoribosylanthranilate isomerase: ETEC_1364.
Step 4: 1-(2-Carboxyphenylamino)-1-deoxy-D-ribulose 5-phosphate <=> Indoleglycerol phosphate. 1-(2-Carboxyphenylamino)-1-deoxy-D-ribulose 5-phosphate <=> Indoleglycerol phosphate + CO2 + H2O (R03508, EC 4.1.1.48). Catalysed by indole-3-glycerol phosphate synthase / phosphoribosylanthranilate isomerase: ETEC_1364.
Step 5: Indoleglycerol phosphate <=> L-Tryptophan. L-Serine + Indoleglycerol phosphate <=> L-Tryptophan + D-Glyceraldehyde 3-phosphate + H2O (R02722, EC 4.2.1.20). Catalysed by tryptophan synthase alpha chain: ETEC_1362; tryptophan synthase beta chain: ETEC_1363.

Phenylalanine biosynthesis, chorismate => phenylpyruvate => phenylalanine (module M00024, complete in this genome):
Step 1: Chorismate <=> Prephenate (R01715, EC 5.4.99.5). Catalysed by chorismate mutase / prephenate dehydratase: P-protein (ETEC_2806); chorismate mutase / prephenate dehydrogenase: T-protein (ETEC_2807).
Step 2: Prephenate => Phenylpyruvate. Prephenate <=> Phenylpyruvate + H2O + CO2 (R01373, EC 4.2.1.51). Catalysed by chorismate mutase / prephenate dehydratase: P-protein.
Step 3: Phenylpyruvate <=> L-Phenylalanine. L-Phenylalanine + 2-Oxoglutarate <=> Phenylpyruvate + L-Glutamate (R00694, EC 2.6.1.1, 2.6.1.57, 2.6.1.9). Catalysed by aspartate aminotransferase: ETEC_0996; histidinol-phosphate aminotransferase: ETEC_2165; aromatic-amino-acid transaminase: ETEC_4364.

Tyrosine biosynthesis, chorismate => HPP => tyrosine (module M00025, complete in this genome):
Step 1: Chorismate <=> Prephenate. Reaction R01715 (P-protein, T-protein), as in step 1 of module M00024.
Step 2: Prephenate <=> 3-(4-Hydroxyphenyl)pyruvate. Prephenate + NAD+ <=> 3-(4-Hydroxyphenyl)pyruvate + CO2 + NADH + H+ (R01728, EC 1.3.1.12). Catalysed by chorismate mutase / prephenate dehydrogenase: T-protein.
Step 3: 3-(4-Hydroxyphenyl)pyruvate <=> L-Tyrosine. L-Tyrosine + 2-Oxoglutarate <=> 3-(4-Hydroxyphenyl)pyruvate + L-Glutamate (R00734, EC 2.6.1.1, 2.6.1.57, 2.6.1.9). Catalysed by aspartate aminotransferase: ETEC_0996; histidinol-phosphate aminotransferase: ETEC_2165; aromatic-amino-acid transaminase: ETEC_4364.

Further reactions:
Prephenate => L-Arogenate. Oxaloacetate + L-Arogenate <=> L-Aspartate + Prephenate (R01731, EC 2.6.1.57). Catalysed by aromatic-amino-acid transaminase: ETEC_4364.
L-Arogenate => L-Phenylalanine. L-Arogenate <=> L-Phenylalanine + H2O + CO2 (R00691, EC 4.2.1.51). Catalysed by chorismate mutase / prephenate dehydratase: P-protein.
Shikimate <=> 3-Dehydroshikimate. Shikimate + NAD+ <=> 3-Dehydroshikimate + NADH + H+ (R06847, EC 1.1.1.282). Catalysed by quinate/shikimate dehydrogenase: ETEC_1725.
Indoleglycerol phosphate <=> Indole. Indoleglycerol phosphate <=> Indole + D-Glyceraldehyde 3-phosphate (R02340, EC 4.2.1.20). Catalysed by tryptophan synthase alpha chain: ETEC_1362; tryptophan synthase beta chain: ETEC_1363.
Indole => L-Tryptophan. L-Serine + Indole <=> L-Tryptophan + H2O (R00674, EC 4.2.1.20). Catalysed by tryptophan synthase alpha chain: ETEC_1362; tryptophan synthase beta chain: ETEC_1363.
Quinate <=> 3-Dehydroquinate. Quinate + NAD+ <=> 3-Dehydroquinate + NADH + H+ (R01872, EC 1.1.1.282). Catalysed by quinate/shikimate dehydrogenase: ETEC_1725.
Quinate <=> 3-Dehydroquinate. Quinate + NADP+ <=> 3-Dehydroquinate + NADPH + H+ (R06846, EC 1.1.1.282). Catalysed by quinate/shikimate dehydrogenase: ETEC_1725.

Modules complete in this genome:
Shikimate pathway, phosphoenolpyruvate + erythrose-4P => chorismate (M00022)
Tryptophan biosynthesis, chorismate => tryptophan (M00023)
Phenylalanine biosynthesis, chorismate => phenylpyruvate => phenylalanine (M00024)
Tyrosine biosynthesis, chorismate => HPP => tyrosine (M00025)
